KBase model GCF_000015585.1: Pentose phosphate pathway
Organism: Halorhodospira halophila SL1
5 reactions and 5 genes.
The model file names no subsystems; reactions are grouped by the subsystem or pathway that their identifiers have in BiGG, VMH, KEGG or MetaCyc, so a group may be only a fragment of its pathway.

- Glyceraldehyde3-phosphate + Sedoheptulose7-phosphate <=> D-fructose-6-phosphate + D-Erythrose4-phosphate in the cytosol. sedoheptulose-7-phosphate:D-glyceraldehyde-3-phosphate glyceronetransferase (EC 2.2.1.2), encoded by HHAL_RS06100. KEGG R08575.
- Glyceraldehyde3-phosphate + Sedoheptulose7-phosphate <=> ribose-5-phosphate + D-Xylulose5-phosphate in the cytosol. Sedoheptulose-7-phosphate:D-glyceraldehyde-3-phosphate glycolaldehyde transferase (EC 2.2.1.1), encoded by HHAL_RS05320. KEGG R01641.
- ribose-5-phosphate <=> D-Ribulose5-phosphate in the cytosol. D-ribose-5-phosphate aldose-ketose-isomerase (EC 5.3.1.6), encoded by HHAL_RS05985. KEGG R01056.
- D-Ribulose5-phosphate <=> D-Xylulose5-phosphate in the cytosol. D-Ribulose-5-phosphate 3-epimerase (EC 5.1.3.1), encoded by HHAL_RS05350. KEGG R01529.
- ATP + ribose-5-phosphate <=> AMP + H+ + PRPP in the cytosol. ATP:D-ribose-5-phosphate diphosphotransferase (EC 2.7.6.1), encoded by HHAL_RS05045. KEGG R01049.